One subsystem of EMBL GEMs Gardnerella vaginalis 409 05, a genome-scale metabolic model of Gardnerella vaginalis 409 05: 4 reactions and 2 genes.
The model file names no subsystems; reactions are grouped by the subsystem or pathway that their identifiers have in BiGG, VMH, KEGG or MetaCyc, so a group may be only a fragment of its pathway.

reaction | equation | compartment | EC | gene rule | PMID
Allantoinase | Allantoin + H2O -> Allantoate + H+ | cytosol | 3.5.2.5 | WP_012914181.1 | -
Carboxylic acid dissociation | CO2 + H2O <-> Carbonic acid | cytosol | - | WP_012913686.1 | -
Nitrite Reductase (Menaquinole-8, periplasm) | 3 Menaquinol 8 [cytosol] + 2 H+ [periplasm] + Nitrite [periplasm] -> 3 Menaquinone 8 [cytosol] + 2 H2O [periplasm] + Ammonium [periplasm] | several | - | - | -
Ureidoglycolate hydrolase | 2 H+ + H2O + (-)-Ureidoglycolate -> CO2 + Glyoxylate + 2 Ammonium | cytosol | 3.5.3.19 | - | -

Genes: WP_012914181.1, WP_012913686.1

Subsystem: Nitrogen metabolism